# phospholipid biosynthesis CL(16:1(9Z)/17:0cycw7c/18:1(9Z)/17:0cycw7c)

Organism: Pseudomonas aeruginosa PAO1
Source: PAMDB

## Proteins
Glycerol-3-phosphate acyltransferase (plsB, PA3673); Phosphatidylserine decarboxylase proenzyme (psd, PA4957)

## Metabolites
Coenzyme A; Phosphate; Dihydroxyacetone phosphate; L-Serine; Carbon dioxide; Water; NADP; NADPH; Pyrophosphate; Hydrogen Ion; Cytidine triphosphate; Cytidine monophosphate; PG(16:1(9Z)/18:1(9Z)); Glycerol 3-phosphate; PGP(18:0/18:0); Stearoyl-CoA; Ethanolamine